One subsystem of AGORA2 Staphylococcus aureus M0367, a genome-scale metabolic model of Staphylococcus aureus M0367, version 2.01: 20 reactions and 19 genes.

reaction | equation | compartment | EC | gene rule | PMID
Deoxyribokinase | ATP + 2-deoxy-D-ribose -> 2-deoxy-D-ribose 5-phosphate(2-) + ADP + proton | cytosol | 2.7.1.15 | UI1_RS09530 | -
2-Deoxy-D-ribose-5-phosphate acetaldehyde-lyase | 2-deoxy-D-ribose 5-phosphate(2-) <-> Acetaldehyde + Glyceraldehyde 3-phosphate | cytosol | 4.1.2.4 | UI1_RS08895 or UI1_RS05475 | -
Transaldolase | Glyceraldehyde 3-phosphate + Sedoheptulose 7-phosphate <-> D-Erythrose 4-phosphate + D-Fructose 6-phosphate | cytosol | 2.2.1.2 | 1158526.3.2625_41.peg | -
Sedoheptulose 1,7-bisphosphate D-glyceraldehyde-3-phosphate-lyase | Sedoheptulose 1,7-bisphosphate <-> Dihydroxyacetone phosphate + D-Erythrose 4-phosphate | cytosol | 4.1.2.13 | UI1_RS05415 or UI1_RS07770 | -
Transketolase | D-Erythrose 4-phosphate + D-xylulose 5-phosphate(2-) <-> D-Fructose 6-phosphate + Glyceraldehyde 3-phosphate | cytosol | 2.2.1.1 | 1158526.3.2130_42.peg | -
Transketolase | alpha-D-Ribose 5-phosphate + D-xylulose 5-phosphate(2-) <-> Glyceraldehyde 3-phosphate + Sedoheptulose 7-phosphate | cytosol | 2.2.1.1 | 1158526.3.2130_42.peg | -
ATPSedoheptulose 7-phosphate 1-phosphotransferase | ATP + Sedoheptulose 7-phosphate -> ADP + proton + Sedoheptulose 1,7-bisphosphate | cytosol | 2.7.1.11 | UI1_RS16735 | -
2-Deoxy-D-Ribose 1-Phosphate 1, 5-Phosphomutase Ec:5.4.2.7 | 2-Deoxy-D-ribose 1-phosphate <-> 2-deoxy-D-ribose 5-phosphate(2-) | cytosol | 5.4.2.7 | UI1_RS08900 | -
glucose 6-phosphate dehydrogenase | D-Glucose 6-phosphate + Nicotinamide adenine dinucleotide phosphate -> 6-phospho-D-glucono-1,5-lactone + proton + Nicotinamide adenine dinucleotide phosphate - reduced | cytosol | - | UI1_RS15805 | -
6-Phosphogluconolactonase | 6-phospho-D-glucono-1,5-lactone + Water -> 6-Phospho-D-gluconate + proton | cytosol | 3.1.1.31 | 1158526.3.79_32.peg | -
Phosphogluconate Dehydrogenase | 6-Phospho-D-gluconate + Nicotinamide adenine dinucleotide phosphate -> Carbon dioxide + Nicotinamide adenine dinucleotide phosphate - reduced + D-ribulose 5-phosphate(2-) | cytosol | 1.1.1.351, 1.1.1.44 | 1158526.3.2363_18.peg | -
Ribulose 5-Phosphate 3-Epimerase | D-ribulose 5-phosphate(2-) <-> D-xylulose 5-phosphate(2-) | cytosol | 5.1.3.1 | UI1_RS14080 | -
Ribose-5-Phosphate Isomerase | alpha-D-Ribose 5-phosphate <-> D-ribulose 5-phosphate(2-) | cytosol | 5.3.1.6 | UI1_RS06445 | -
gluconokinase | ATP + D-gluconate -> 6-Phospho-D-gluconate + ADP + proton | cytosol | 2.7.1.12 | UI1_RS07265 | -
Phosphopentomutase | alpha-D-Ribose 1-phosphate <-> alpha-D-Ribose 5-phosphate | cytosol | 5.4.2.-, 5.4.2.2, 5.4.2.7 | UI1_RS08900 | -
Phosphoribosylpyrophosphate Synthetase | ATP + alpha-D-Ribose 5-phosphate <-> AMP + proton + 5-Phospho-alpha-D-ribose 1-diphosphate | cytosol | 2.7.6.1 | UI1_RS10550 | -
Ribokinase | ATP + D-ribose -> ADP + proton + alpha-D-Ribose 5-phosphate | cytosol | 2.7.1.15 | UI1_RS09530 | -
D-Ribulokinase | ATP + D-ribulose -> ADP + proton + D-ribulose 5-phosphate(2-) | cytosol | 2.7.1.47 | UI1_RS10875 | -
L-ribulokinase (L-ribulose) | ATP + L-Ribulose -> ADP + proton + L-Ribulose 5-phosphate | cytosol | 2.7.1.16 | UI1_RS10875 | -
Xylitol Dehydrogenase (D-Xyulose-Forming) | Nicotinamide adenine dinucleotide + xylitol <-> proton + Nicotinamide adenine dinucleotide - reduced + D-xylulose | cytosol | 1.1.1.9 | UI1_RS09450 or UI1_RS09470 | -

Genes: UI1_RS09530, UI1_RS08895, UI1_RS05475, UI1_RS05415, UI1_RS07770, UI1_RS15805, 1158526.3.2363_18.peg, UI1_RS07265, UI1_RS16735, 1158526.3.79_32.peg, UI1_RS08900, UI1_RS10550, UI1_RS10875, UI1_RS14080, UI1_RS06445, 1158526.3.2625_41.peg, 1158526.3.2130_42.peg, UI1_RS09450, UI1_RS09470

Subsystem: Pentose phosphate pathway